# Cardiolipin Biosynthesis CL(i-12:0/i-13:0/a-25:0/18:2(9Z,11Z))[rac] (SMP0382288)

Organism: Homo sapiens
Category: Metabolite Pathway / Metabolic

## Reactions among these elements
1. Dihydroxyacetone phosphate + NADH => Glycerol 3-phosphate + NAD; catalyst: Glycerol-3-phosphate dehydrogenase [NAD(+)], cytoplasmic (GPD1)
2. Isododecanoyl-CoA + Glycerol 3-phosphate => Coenzyme A + LysoPA(i-12:0/0:0); catalyst: Glycerol-3-phosphate acyltransferase (GPAM)
3. LysoPA(i-12:0/0:0) + Isotridecanoyl-CoA => PA(i-12:0/i-13:0) + Coenzyme A; catalyst: 1-Acyl-sn-glycerol-3-phosphate acyltransferase epsilon (AGPAT5)
4. Cytidine triphosphate + PA(i-12:0/i-13:0) => Pyrophosphate + CDP-DG(i-12:0/i-13:0); catalyst: Phosphatidate cytidylyltransferase 2 (CDS2)
5. CDP-DG(i-12:0/i-13:0) + Glycerol 3-phosphate => PGP(i-12:0/i-13:0) + Cytidine monophosphate; catalyst: CDP-diacylglycerol--glycerol-3-phosphate 3-phosphatidyltransferase, mitochondrial (PGS1)

## Proteins
Glycerol-3-phosphate dehydrogenase [NAD(+)], cytoplasmic (GPD1, P21695); 1-Acyl-sn-glycerol-3-phosphate acyltransferase epsilon (AGPAT5, Q9NUQ2); Phosphatidate cytidylyltransferase 2 (CDS2, O95674); CDP-diacylglycerol--glycerol-3-phosphate 3-phosphatidyltransferase, mitochondrial (PGS1, Q32NB8); Phosphatidylglycerophosphatase and protein-tyrosine phosphatase 1 (PTPMT1, Q8WUK0); Cardiolipin synthase (CRLS1, Q9UJA2); Glycerol-3-phosphate acyltransferase

## Genes in the diagram
GPAM

## Metabolites
CDP-DG(a-25:0/18:2(9Z,11Z)); CDP-DG(i-12:0/i-13:0); Coenzyme A; Cytidine monophosphate; Cytidine triphosphate; Dihydroxyacetone phosphate; Glycerol 3-phosphate; Hydrogen Ion; Isododecanoyl-CoA; Isotridecanoyl-CoA; LysoPA(i-12:0/0:0); NAD; NADH; PA(i-12:0/i-13:0); PG(16:0/16:0); PGP(i-12:0/i-13:0); Phosphate; Pyrophosphate; Water

## Description
Cardiolipin (CL) is an important component of the inner mitochondrial membrane where it constitutes about 20% of the total lipid composition. It is essential for the optimal function of numerous enzymes that are involved in mitochondrial energy metabolism (Wikipedia). Cardiolipin biosynthesis occurs mainly in the mitochondria, but there also exists an alternative synthesis route for CDP-diacylglycerol that takes place in the endoplasmic reticulum. This second route may supplement this pathway. All membrane-localized enzymes are coloured dark green in the image. First, dihydroxyacetone phosphate (or glycerone phosphate) from glycolysis is used by the cytosolic enzyme glycerol-3-phosphate dehydrogenase [NAD(+)] to synthesize sn-glycerol 3-phosphate. Second, the mitochondrial outer membrane enzyme glycerol-3-phosphate acyltransferase esterifies an acyl-group to the sn-1 position of sn-glycerol 3-phosphate to form 1-acyl-sn-glycerol 3-phosphate (lysophosphatidic acid or LPA). Third, the enzyme 1-acyl-sn-glycerol-3-phosphate acyltransferase converts LPA into phosphatidic acid (PA or 1,2-diacyl-sn-glycerol 3-phosphate) by esterifying an acyl-group to the sn-2 position of the glycerol backbone. PA is then transferred to the inner mitochondrial membrane to continue cardiolipin synthesis. Fourth, magnesium-dependent phosphatidate cytidylyltransferase catalyzes the conversion of PA into CDP-diacylglycerol. Fifth, CDP-diacylglycerol--glycerol-3-phosphate 3-phosphatidyltransferase synthesizes phosphatidylglycerophosphate (PGP). Sixth, phosphatidylglycerophosphatase and protein-tyrosine phosphatase dephosphorylates PGP to form phosphatidylglycerol (PG). Last, cardiolipin synthase catalyzes the synthesis of cardiolipin by transferring a phosphatidyl group from a second CDP-diacylglycerol to PG. It requires a divalent metal cation cofactor.

## References
PMID 16678169, PMID 21173190, PMID 22409430, PMID 16460752, PMID 24549054, PMID 7772607, PMID 14702039, PMID 17974005